MegaModel for ASV00594;seqs=30734;samples=210 from 1 members (ModelSEED/MicrobiomeNotebooks): Nucleotide Metabolism
Organism: [Eubacterium] siraeum DSM 15702
3 reactions and 3 genes.
The model file names no subsystems; reactions are grouped by the subsystem or pathway that their identifiers have in BiGG, VMH, KEGG or MetaCyc, so a group may be only a fragment of its pathway.

1. adenylate kinase (Inorganic triphosphate) (ADK2), EC 2.7.4.3
   triphosphate(5-) + AMP <=> ADP + Diphosphate  (cytosol)
   Genes: 428128.7.peg.773

2. Phosphoribosylaminoimidazole carboxylase (AIRC4), EC 4.1.1.21
   Bicarbonate + 5-amino-1-(5-phospho-D-ribosyl)imidazole + ATP => 5-amino-1-(5-phospho-D-ribosyl)imidazole-4-carboxylate + ADP + H+ + phosphate  (cytosol)
   Genes: 428128.7.peg.2047

3. CTP Synthase (NH3) (CTPS1), EC 6.3.4.2
   UTP + ATP + Ammonium => ADP + CTP + 2 H+ + phosphate  (cytosol)
   Genes: 428128.7.peg.1081